RECON1_biomass (MarindeMasLab/22123-computational-precision-medicine-course): C4 photosynthetic carbon assimilation cycle, NADP-ME type
Organism: Homo sapiens
1 reaction.
The model file names no subsystems; reactions are grouped by the subsystem or pathway that their identifiers have in BiGG, VMH, KEGG or MetaCyc, so a group may be only a fragment of its pathway.

Boundary reactions, extracellular space, both ways: Pyruvate.